1798.4 (emmamglass/ProbioticsAndWomensHealth): Thiamine metabolism
Organism: Mycobacterium triviale
9 reactions and 9 genes.
The model file names no subsystems; reactions are grouped by the subsystem or pathway that their identifiers have in BiGG, VMH, KEGG or MetaCyc, so a group may be only a fragment of its pathway.
Gene identifiers with a prefix, such as phh:AFB00_14840, appear to be sequence matches in KEGG and can belong to other species.

reaction | equation | compartment | EC | gene rule | PMID
rxn32104_c: Thiamin Hydrolase | Toxopyrimidine + 4-Methyl-5--2-hydroxyethyl-thiazole → H2O + Thiamin | cytosol | 3.5.99.2 | phh:AFB00_14840 | -
rxn28046_c: Hydroxymethylpyrimidine Kinase (Phosphorylating) | ATP + Toxopyrimidine ⇌ ADP + H+ + 4-Amino-5-phosphomethyl-2-methylpyrimidine | cytosol | 2.7.1.49 | mkr:MKOR_26180 | -
rxn28109_c: Hydroxymethylpyrimidine Phosphokinase | 4-Amino-5-phosphomethyl-2-methylpyrimidine + ATP ⇌ 4-Amino-2-methyl-5-diphosphomethylpyrimidine + ADP | cytosol | 2.7.4.7 | mkr:MKOR_26180 | -
rxn29006_c: Tmp-Ppase | 4-Methyl-5--2-phosphoethyl-thiazole + H+ + 4-Amino-2-methyl-5-diphosphomethylpyrimidine ⇌ PPi + Thiamine phosphate | cytosol | 2.5.1.3 | mphl:MPHLCCUG_04637 | -
rxn33098_c: Rxnqt-4191.D | Thiamine phosphate + H2O → Thiamin + Phosphate + H+ | cytosol | 3.1.3.-, 3.1.3.100, 3.1.3.2 | llm:llmg_1854 or mxe:MYXE_36710 or psuu:Psuf_007680 | -
rxn38718_c: ATP:thiamin-phosphate phosphotransferase | ATP + Thiamine phosphate → ADP + TPP | cytosol | 2.7.4.16 | mkr:MKOR_17410 | -
rxn31790_c: Thiamin Diphosphate Phosphohydrolase | H2O + TPP ⇌ Phosphate + H+ + Thiamine phosphate | cytosol | 3.6.1.15 | mxe:MYXE_36710 or psuu:Psuf_007680 | -
rxn07295_c: glycine oxidase | Glycine → Iminoglycine + 2 H+ | cytosol | 1.4.3.19 | mmm:W7S_23400 | -
rxn27845_c: 1-Deoxy-D-Xylulose-5-Phosphate Synthase | Pyruvate + H+ + Glyceraldehyde3-phosphate → 1-deoxy-D-xylulose5-phosphate + CO2 | cytosol | 2.2.1.7 | mkr:MKOR_15000 | -